One subsystem of Sphingomonas_phyllosphaerae_5_2_SEED_model (roschlec/phdproject), a genome-scale metabolic model of Sphingomonas phyllosphaerae: 3 reactions and 5 genes.
The model file names no subsystems; reactions are grouped by the subsystem or pathway that their identifiers have in BiGG, VMH, KEGG or MetaCyc, so a group may be only a fragment of its pathway.

reaction | equation | compartment | EC | gene rule | PMID
5,6-dihydro-5-fluorouracil amidohydrolase | H2O + 5-Fluorodihydrouracil ⇌ H+ + 2-Fluoro-3-ureidopropionic acid | cytosol_0 | 3.5.2.2 | fig|6666666.260994.peg.3477 or fig|6666666.260994.peg.664 or fig|6666666.260994.peg.620 | -
5 fluorouridine monophosphate diphosphate phospho alpha D ribosyl transferase | PRPP + 5-FU ⇌ PPi + 5-Fluorouridine monophosphate | cytosol_0 | 2.4.2.10 | fig|6666666.260994.peg.1903 | -
5'-deoxy-5-fluorocytidine aminohydrolase | H2O + H+ + 5'-Deoxy-5-fluorocytidine ⇌ NH3 + Doxifluridine | cytosol_0 | 3.5.4.5 | fig|6666666.260994.peg.2517 | -

Subsystem: Drug metabolism - other enzymes